Ascorbate and aldarate metabolism in Clostridium indolis DSM 755
Subsystem of AGORA 1.03 Clostridium indolis DSM 755, a genome-scale metabolic model of Clostridium indolis DSM 755. It holds 4 reactions and 6 genes.

1. L-ascorbate 6-phosphate lactonase, EC 3.1.1, 3.1.1.-
   L-ascorbate-6-phosphate + H2O → 3-keto-L-gulonate-6-phosphate + H+  (cytosol)
   Genes: g.209340.CDS.4096

2. galactarate dehydratase, EC 4.2.1.42
   D-Galactarate → 5-Dehydro-4-deoxy-D-glucarate + H2O  (cytosol)
   Genes: g.209340.CDS.1812 or (g.209340.CDS.1456 or g.209340.CDS.2428)

3. glucarate dehydratase, EC 4.2.1.40
   D-glucarate(2-) → 5-Dehydro-4-deoxy-D-glucarate + H2O  (cytosol)
   Genes: g.209340.CDS.238 or g.209340.CDS.397

4. D-glucarate hydro-lyase
   D-glucarate(2-) → 2-Dehydro-3-deoxy-D-glucarate + H2O  (cytosol)
   Genes: g.209340.CDS.397 or g.209340.CDS.238